One subsystem of AGORA2 Bacillus cereus F837, a genome-scale metabolic model of Bacillus cereus F837, version 2.01: 12 reactions and 19 genes.

- D-ribulose 5-phosphate(2-) → 3,4-dihydroxy-2-butanone 4-phosphate + Formate + H+ in the cytosol. 3,4-Dihydroxy-2-butanone-4-phosphate synthase (EC 4.1.99.12), encoded by BCF_RS20075 and BCF_RS20075.
- 4-(1-D-Ribitylamino)-5-aminouracil + 3,4-dihydroxy-2-butanone 4-phosphate → 6,7-Dimethyl-8-(1-D-ribityl)lumazine + 2 H2O + phosphate in the cytosol. riboflavin synthase (EC 2.5.1.9), encoded by BCF_RS20080 or WP_000230892.1.
- 2 6,7-Dimethyl-8-(1-D-ribityl)lumazine → 4-(1-D-Ribitylamino)-5-aminouracil + Riboflavin in the cytosol. riboflavin synthase (EC 2.5.1.9), encoded by BCF_RS20070.
- ATP + Riboflavin → ADP + FMN + H+ in the cytosol. Riboflavin Kinase (EC 2.7.1.26), encoded by (BCF_RS18495 or BCF_RS10025) and (BCF_RS10025 or BCF_RS18495).
- ATP + FMN + H+ → FAD + Diphosphate in the cytosol. FMN Adenylyltransferase (EC 2.7.7.2), encoded by (BCF_RS10025 or BCF_RS18495) and (BCF_RS18495 or BCF_RS10025).
- 4 Fe2+ + 4 H+ + O2 → 4 Fe3+ + 2 H2O in the cytosol. Ferroxidase (EC 1.16.3.1), encoded by BCF_RS24990 or BCF_RS09750.
- GTP + 3 H2O → 2,5-Diamino-6-hydroxy-4-(5-phosphoribosylamino)-pyrimidine + Formate + 2 H+ + Diphosphate in the cytosol. GTP cyclohydrolase II (EC 3.5.4.25), encoded by BCF_RS20075.
- 2,5-Diamino-6-hydroxy-4-(5-phosphoribosylamino)-pyrimidine + H2O + H+ → 5-Amino-6-(5-phosphoribosylamino)uracil + Ammonium in the cytosol. diaminohydroxyphosphoribosylaminopyrimidine deaminase (EC 3.5.4.26), encoded by BCF_RS20065 and BCF_RS20065.
- 5-Amino-6-(5-phosphoribosylamino)uracil + H+ + NADPH → 5-Amino-6-(5-phosphoribitylamino)uracil + NADP+ in the cytosol. 5-amino-6-(5-phosphoribosylamino)uracil reductase (EC 1.1.1.193), encoded by BCF_RS20065 or BCF_RS20065.
- 5-Amino-6-(5-phosphoribitylamino)uracil + H2O → 4-(1-D-Ribitylamino)-5-aminouracil + phosphate in the cytosol. pyrimidine phosphatase (EC 3.1.3.-), no gene assigned.
- ATP + GTP → AMP + Guanosine 3-diphosphate 5-triphosphate + H+ in the cytosol. GTP diphosphokinase (EC 2.7.6.5), encoded by BCF_RS21550 or (BCF_RS21245 or BCF_RS05975 or WP_001262809.1 or WP_000456226.1 or WP_000005701.1 or BCF_RS12005 or WP_001081482.1).
- H2O + NMN → phosphate + N-Ribosylnicotinamide in the cytosol. 5-Nucleotidase (dTMP) (EC 3.1.3.35, 3.1.3.5, 3.1.3.89), encoded by BCF_RS15110 or BCF_RS20020.

Subsystem: Vitamin B2 metabolism